One subsystem of SRR9274611.asm1 (Gibbons-Lab/2021_microbiome_course_data), a genome-scale metabolic model of an organism or community that the file does not name: 21 reactions and 27 genes.
The model file names no subsystems; reactions are grouped by the subsystem or pathway that their identifiers have in BiGG, VMH, KEGG or MetaCyc, so a group may be only a fragment of its pathway.

- D-Erythrose 4-phosphate + H2O + Phosphoenolpyruvate → 2-Dehydro-3-deoxy-D-arabino-heptonate 7-phosphate + Phosphate in the cytosol. 3-deoxy-D-arabino-heptulosonate 7-phosphate synthetase (EC 2.5.1.54), encoded by k141_54_18. Rhea 14717, 14718; KEGG R01826; MetaNetX MNXR97218.
- 2-Dehydro-3-deoxy-D-arabino-heptonate 7-phosphate → 3-Dehydroquinate + Phosphate in the cytosol. 3-dehydroquinate synthase (EC 4.2.3.4), encoded by k141_205_13 or k141_59_3. Rhea 21968, 21969; KEGG R03083; MetaNetX MNXR97447.
- 3-Dehydroquinate → 3-Dehydroshikimate + H2O in the cytosol. 3-dehydroquinate dehydratase, irreversible (EC 4.2.1.10), encoded by k141_205_13 or k141_281_131 or k141_64_44. Rhea 21096, 21097; KEGG R03084; MetaNetX MNXR97449.
- 3-Dehydroshikimate + H+ + NADPH ⇌ NADP+ + Shikimate in the cytosol. Shikimate dehydrogenase (EC 1.1.1.25, 1.1.1.282), encoded by k141_205_13 or k141_316_241. Rhea 17737, 17738; KEGG R02413; MetaNetX MNXR104378.
- ATP + Shikimate → ADP + H+ + Shikimate 5-phosphate in the cytosol. Shikimate kinase (EC 2.7.1.71), encoded by k141_18_313 or k141_205_13 or k141_59_3. Rhea 13121, 13122; KEGG R02412; MetaNetX MNXR104379.
- Phosphoenolpyruvate + Shikimate 5-phosphate ⇌ 5-O-(1-Carboxyvinyl)-3-phosphoshikimate + Phosphate in the cytosol. 3-phosphoshikimate 1-carboxyvinyltransferase (EC 2.5.1.19), encoded by k141_205_13. Rhea 21256, 21257; KEGG R03460; MetaNetX MNXR103226.
- 5-O-(1-Carboxyvinyl)-3-phosphoshikimate → Chorismate + Phosphate in the cytosol. Chorismate synthase (EC 4.2.3.5), encoded by k141_60_53. Rhea 21020, 21021; KEGG R01714; MetaNetX MNXR96709.
- Chorismate + L-Glutamine → Anthranilate + L-Glutamate + H+ + Pyruvate in the cytosol. Anthranilate synthase (EC 4.1.3.27), encoded by k141_285_72 or k141_285_73 or (k141_285_72 and k141_285_73) or (k141_285_72 and k141_285_74). Rhea 21732, 21733; KEGG R00986; MetaNetX MNXR95843.
- Anthranilate + 5-Phospho-alpha-D-ribose 1-diphosphate → Diphosphate + N-(5-Phospho-D-ribosyl)anthranilate in the cytosol. Anthranilate phosphoribosyltransferase (EC 2.4.2.18), encoded by k141_285_72 or k141_285_73 or k141_285_74. Rhea 11768, 11769; KEGG R01073; MetaNetX MNXR95842.
- N-(5-Phospho-D-ribosyl)anthranilate → 1-(2-Carboxyphenylamino)-1-deoxy-D-ribulose 5-phosphate in the cytosol. Phosphoribosylanthranilate isomerase (irreversible) (EC 5.3.1.24), encoded by k141_276_163 or k141_285_75 or k141_285_76. Rhea 21540, 21541; KEGG R03509; MetaNetX MNXR103156.
- 1-(2-Carboxyphenylamino)-1-deoxy-D-ribulose 5-phosphate + H+ → C'-(3-Indolyl)-glycerol 3-phosphate + CO2 + H2O in the cytosol. Indole-3-glycerol-phosphate synthase (EC 4.1.1.48), encoded by k141_285_73 or k141_285_75. Rhea 23476, 23477; KEGG R03508; MetaNetX MNXR100814.
- C'-(3-Indolyl)-glycerol 3-phosphate + L-Serine → Glyceraldehyde 3-phosphate + H2O + L-Tryptophan in the cytosol. Tryptophan synthase (indoleglycerol phosphate) (EC 4.2.1.20), encoded by k141_285_71 or k141_285_77 or (k141_285_71 and k141_285_77) or (k141_285_77 and k141_64_108) or (k141_285_71 and k141_285_77 and k141_64_108). Rhea 10532, 10533; KEGG R02722; MetaNetX MNXR104343.
- H2O + L-Tryptophan ⇌ Indole + Ammonium + Pyruvate in the cytosol. Tryptophanase (L-tryptophan) (EC 4.1.99.1), encoded by k141_276_17. Rhea 19553, 19554; KEGG R00673; MetaNetX MNXR104941.
- Indole + L-Serine → H2O + L-Tryptophan in the cytosol. Tryptophan synthase (indole) (EC 4.2.1.122, 4.2.1.20), encoded by k141_285_71 or k141_64_108 or (k141_285_71 and k141_285_77). Rhea 26434, 26435; KEGG R00674; MetaNetX MNXR104946.
- C'-(3-Indolyl)-glycerol 3-phosphate → Glyceraldehyde 3-phosphate + Indole in the cytosol. Tryptophan synthase (indoleglycerol phosphate) (EC 4.1.2.8, 4.2.1.20), encoded by k141_285_71 or k141_285_77 or (k141_285_71 and k141_285_77). Rhea 14081, 14082; KEGG R02340; MetaNetX MNXR99889.
- 2-Oxoglutarate + L-Phenylalanine ⇌ L-Glutamate + Phenylpyruvate in the cytosol. Phenylalanine transaminase (EC 2.6.1.1, 2.6.1.5, 2.6.1.57, 2.6.1.9), encoded by k141_133_82 or k141_18_330 or k141_25_180 or k141_276_48 or k141_285_54 or k141_38_11 or k141_54_19. Rhea 25152, 25153; KEGG R00694; MetaNetX MNXR126234.
- 2-Oxoglutarate + L-Tyrosine ⇌ 3-(4-Hydroxyphenyl)pyruvate + L-Glutamate in the cytosol. Tyrosine transaminase (EC 2.6.1.1, 2.6.1.5, 2.6.1.57, 2.6.1.9), encoded by k141_133_82 or k141_18_330 or k141_25_180 or k141_276_48 or k141_285_54 or k141_38_11 or k141_54_19. Rhea 15093, 15094; KEGG R00734; MetaNetX MNXR105000.
- 3-(4-Hydroxyphenyl)pyruvate + L-Glutamate → 2-Oxoglutarate + L-Tyrosine in the cytosol. Tyrosine transaminase  irreversible (EC 2.6.1.1, 2.6.1.5, 2.6.1.57, 2.6.1.9), encoded by k141_25_180 or k141_38_11. Rhea 15093, 15094; KEGG R00734; MetaNetX MNXR105000.
- Chorismate → Prephenate in the cytosol. Chorismate mutase (EC 5.4.99.5), encoded by k141_54_17 or k141_54_18 or k141_54_20. Rhea 13897, 13898; KEGG R01715; MetaNetX MNXR96708.
- NAD+ + Prephenate → 3-(4-Hydroxyphenyl)pyruvate + CO2 + NADH in the cytosol. Prephenate dehydrogenase (EC 1.3.1.12), encoded by k141_54_17. Rhea 13869, 13870; KEGG R01728; MetaNetX MNXR103121.
- H+ + Prephenate → CO2 + H2O + Phenylpyruvate in the cytosol. Prephenate dehydratase (EC 4.2.1.51, 4.2.1.91), encoded by k141_54_20. Rhea 21648, 21649; KEGG R01373; MetaNetX MNXR126086.

Subsystem: Tyrosine, Tryptophan, and Phenylalanine Metabolism